Reactions with no subsystem in an organism or community that the file does not name
Subsystem of lane121s003955_bin.1.s (franciscozorrilla/soil_auxo), a genome-scale metabolic model of an organism or community that the file does not name. It holds 8 reactions and 2 genes.

- L-Cysteine + H+ + NADPH => L-Alanine + Hydrogen sulfide + NADP+ in the cytosol. Cysteine lyase (nadph), encoded by NODE_4_length_301172_cov_102_433996_173.
- 0.000223 10-Formyltetrahydrofolate + 0.513689 L-Alanine + 0.000223 S-Adenosyl-L-methionine + 0.295792 L-Arginine + 0.241055 L-Asparagine + 0.241055 L-Aspartate + 54.1248 ATP + 0.005205 Calcium + 0.005205 Chloride + 0.000576 CoA + 0.0001 Co2+ + 0.133508 CTP + 0.000709 Copper + 0.09158 L-Cysteine + 0.026166 DATP + 0.027017 DCTP + 0.027017 DGTP + 0.026166 DTTP + 0.000223 FAD + 0.006715 Fe2+ + 0.007808 Iron (Fe3+) + 0.26316 L-Glutamine + 0.26316 L-Glutamate + 0.612638 Glycine + 0.215096 GTP + 48.6015 H2O + 0.094738 L-Histidine + 0.290529 L-Isoleucine + 0.195193 Potassium + 0.450531 L-Leucine + 0.343161 L-Lysine + 0.153686 L-Methionine + 0.008675 Magnesium + 0.000223 5,10-Methylenetetrahydrofolate + 0.000691 Manganese + 0.0001 Menaquinol 8 + 0.001831 NAD+ + 0.000447 NADP+ + 0.185265 L-Phenylalanine + 0.221055 L-Proline + 0.000223 Pyridoxal 5'-phosphate + 0.000223 Riboflavin C17H20N4O6 + 0.215792 L-Serine + 0.004338 Sulfate + 0.000223 5,6,7,8-Tetrahydrofolate + 0.000223 Thiamine diphosphate + 0.253687 L-Threonine + 0.056843 L-Tryptophan + 0.137896 L-Tyrosine + 0.1 Undecaprenyl-diphospho-N-acetylmuramoyl-(N-acetylglucosamine)-L-ala-D-glu-meso-2,6-diaminopimeloyl-D-ala-D-ala + 0.144104 UTP + 0.423162 L-Valine + 0.000341 Zinc => 53.95 ADP + 53.95 H+ + 53.9457 Phosphate + 0.773903 Diphosphate in the cytosol. Biomass reaction, no gene assigned.
- 1,4-Dihydroxy-2-naphthoate + NAD+ + All-trans-Octaprenyl diphosphate => 2-Demethylmenaquinone 8 + CO2 + NADH + Diphosphate in the cytosol. 1 4 dihydroxy 2 naphthoate octaprenyltransferase, no gene assigned.
- Glutaredoxin (oxidized) + 2 Reduced glutathione => Glutaredoxin (reduced) + Oxidized glutathione in the cytosol. Glutaredoxin reductase (EC 1.8.4.2), encoded by NODE_13_length_118753_cov_131_782509_59.
- 5-Formyltetrahydrofolate + H+ <=> H2O + 5,10-Methenyltetrahydrofolate in the cytosol. MTAM_1, no gene assigned.
- ATP + CoA + Phenylacetic acid => AMP + Phenylacetyl-CoA + Diphosphate in the cytosol. Phenylacetate---CoA ligase, no gene assigned.
- 3-Phosphohydroxypyruvate + L-Glutamate <=> 2-Oxoglutarate + O-Phospho-L-serine in the cytosol. Phosphoserine aminotransferase, no gene assigned.
- H2O + O-Phospho-L-serine => Phosphate + L-Serine in the cytosol. O-phospho-L-serine phosphohydrolase, no gene assigned.

Genes: NODE_4_length_301172_cov_102_433996_173, NODE_13_length_118753_cov_131_782509_59